L-tryptophan degradation VI (via tryptamine) in an organism or community that the file does not name
Subsystem of BH (cumbof/muODE), a genome-scale metabolic model of an organism or community that the file does not name. It holds 18 reactions and 2 genes.

1. Tryptamine:oxygen oxidoreductase(deaminating)(flavin-containing), EC 1.4.3.4
   H2O + O2 + Tryptamine => NH3 + H2O2 + Indoleacetaldehyde  (cytosol)
   Genes: CP136423_1_1357 or CP136423_1_349

2. Tyramine:oxygen oxidoreductase(deaminating)(flavin-containing), EC 1.4.3.4
   H2O + O2 + Tyramine => NH3 + H2O2 + 4-Hydroxyphenylacetaldehyde  (cytosol)
   Genes: CP136423_1_1357 or CP136423_1_349

3. Aminoacetone:oxygen oxidoreductase(deaminating)(flavin-containing), EC 1.4.3.4
   H2O + O2 + Aminoacetone => NH3 + 2-Oxopropanal + H2O2  (cytosol)
   Genes: CP136423_1_1357 or CP136423_1_349

4. 4-[(1R)-2-Amino-1-hydroxyethyl]-1,2-benzenediol:oxygen oxidoreductase(deaminating)(flavin-containing), EC 1.4.3.4
   H2O + O2 + Arterenol => NH3 + H2O2 + 3,4-Dihydroxymandelaldehyde  (cytosol)
   Genes: CP136423_1_1357 or CP136423_1_349

5. Phenethylamine:oxygen oxidoreductase (deaminating), EC 1.4.3.4
   H2O + O2 + Phenethylamine => NH3 + H2O2 + alpha-Tolualdehyde  (cytosol)
   Genes: CP136423_1_1357 or CP136423_1_349

6. 5-Hydroxytryptamine:oxygen oxidoreductase(deaminating)(flavin-containing), EC 1.4.3.4
   H2O + O2 + Serotonin => NH3 + H2O2 + 5-Hydroxyindoleacetaldehyde  (cytosol)
   Genes: CP136423_1_1357 or CP136423_1_349

7. 4-[(1R)-1-Hydroxy-2-(methylamino)ethyl]-1,2-benzenediol:oxygen oxidoreductase(deaminating)(flavin-containing), EC 1.4.3.4
   H2O + O2 + L-Adrenaline => H2O2 + 3,4-Dihydroxymandelaldehyde + Methanamine  (cytosol)
   Genes: CP136423_1_1357 or CP136423_1_349

8. N-Acetylputrescine:oxygen oxidoreductase(deaminating)(flavin-containing), EC 1.4.3.4
   H2O + O2 + N-Acetylputrescine => NH3 + H2O2 + N4-Acetylaminobutanal  (cytosol)
   Genes: CP136423_1_1357 or CP136423_1_349

9. 4-(2-Aminoethyl)-1,2-benzenediol:oxygen oxidoreductase(deaminating)(flavin-containing), EC 1.4.3.4
   H2O + O2 + Dopamine => NH3 + H2O2 + Protocatechuatealdehyde  (cytosol)
   Genes: CP136423_1_1357 or CP136423_1_349

10. N-Methylhistamine:oxygen oxidoreductase (deaminating) (copper-containing), EC 1.4.3.4
   H2O + O2 + 3-Methylhistamine => NH3 + H2O2 + Methylimidazoleacetaldehyde  (cytosol)
   Genes: CP136423_1_1357 or CP136423_1_349

11. 3-Methoxytyramine:oxygen oxidoreductase (deaminating) (copper-containing), EC 1.4.3.4
   H2O + O2 + 3-Methoxytyramine => NH3 + H2O2 + 3-Methoxy-4-hydroxyphenylacetaldehyde  (cytosol)
   Genes: CP136423_1_1357 or CP136423_1_349

12. L-Normetanephrine:oxygen oxidoreductase (deaminating) (copper-containing), EC 1.4.3.4
   H2O + O2 + L-Normetanephrine => NH3 + H2O2 + 3-Methoxy-4-hydroxyphenylglycolaldehyde  (cytosol)
   Genes: CP136423_1_1357 or CP136423_1_349

13. L-Metanephrine:oxygen oxidoreductase (deaminating) (flavin-containing), EC 1.4.3.4
   H2O + O2 + L-Metanephrine => H2O2 + Methanamine + 3-Methoxy-4-hydroxyphenylglycolaldehyde  (cytosol)
   Genes: CP136423_1_1357 or CP136423_1_349

14. 3-Hydroxykynurenamine:oxygen oxidoreductase(deaminating)(flavin-containing), EC 1.4.3.4
   O2 + 3-Hydroxykynurenamine => NH3 + H2O2 + Quinoline-4,8-diol  (cytosol)
   Genes: CP136423_1_1357 or CP136423_1_349

15. 5-Hydroxykynurenamine:oxygen oxidoreductase(deaminating)(flavin-containing), EC 1.4.3.4
   O2 + 5-Hydroxykynurenamine => NH3 + H2O2 + Quinoline-4,6-diol  (cytosol)
   Genes: CP136423_1_1357 or CP136423_1_349

16. didemethylcitalopram:oxygen oxidoreductase(deaminating)(flavin-containing), EC 1.4.3.4
   H2O + O2 + Didemethylcitalopram => NH3 + H2O2 + Citalopram aldehyde  (cytosol)
   Genes: CP136423_1_1357 or CP136423_1_349

17. Citalopram:oxygen oxidoreductase(deaminating)(flavin-containing), EC 1.4.3.4
   H2O + O2 + Citalopram => H2O2 + Citalopram aldehyde + (CH3)2NH  (cytosol)
   Genes: CP136423_1_1357 or CP136423_1_349

18. Demethylcitalopram:oxygen oxidoreductase(deaminating)(flavin-containing), EC 1.4.3.4
   H2O + O2 + Demethylcitalopram => H2O2 + Methanamine + Citalopram aldehyde  (cytosol)
   Genes: CP136423_1_1357 or CP136423_1_349